# Cardiolipin Biosynthesis CL(i-12:0/i-20:0/a-21:0/i-17:0)[rac] (PW556025)

Organism: Mus musculus
Category: Metabolic
Propagated by homology from PW500783

## Description
Cardiolipin (CL) is an important component of the inner mitochondrial membrane where it constitutes about 20% of the total lipid composition. It is essential for the optimal function of numerous enzymes that are involved in mitochondrial energy metabolism (Wikipedia). Cardiolipin biosynthesis occurs mainly in the mitochondria, but there also exists an alternative synthesis route for CDP-diacylglycerol that takes place in the endoplasmic reticulum. This second route may supplement this pathway. All membrane-localized enzymes are coloured dark green in the image. First, dihydroxyacetone phosphate (or glycerone phosphate) from glycolysis is used by the cytosolic enzyme glycerol-3-phosphate dehydrogenase [NAD(+)] to synthesize sn-glycerol 3-phosphate. Second, the mitochondrial outer membrane enzyme glycerol-3-phosphate acyltransferase esterifies an acyl-group to the sn-1 position of sn-glycerol 3-phosphate to form 1-acyl-sn-glycerol 3-phosphate (lysophosphatidic acid or LPA). Third, the enzyme 1-acyl-sn-glycerol-3-phosphate acyltransferase converts LPA into phosphatidic acid (PA or 1,2-diacyl-sn-glycerol 3-phosphate) by esterifying an acyl-group to the sn-2 position of the glycerol backbone. PA is then transferred to the inner mitochondrial membrane to continue cardiolipin synthesis. Fourth, magnesium-dependent phosphatidate cytidylyltransferase catalyzes the conversion of PA into CDP-diacylglycerol. Fifth, CDP-diacylglycerol--glycerol-3-phosphate 3-phosphatidyltransferase synthesizes phosphatidylglycerophosphate (PGP). Sixth, phosphatidylglycerophosphatase and protein-tyrosine phosphatase dephosphorylates PGP to form phosphatidylglycerol (PG). Last, cardiolipin synthase catalyzes the synthesis of cardiolipin by transferring a phosphatidyl group from a second CDP-diacylglycerol to PG. It requires a divalent metal cation cofactor.

## Proteins
Glycerol-3-phosphate dehydrogenase [NAD(+)], cytoplasmic (Gpd1, P13707); Glycerol-3-phosphate dehydrogenase [NAD(+)], cytoplasmic (Gpd1, Q5DTS5); 1-Acyl-sn-glycerol-3-phosphate acyltransferase epsilon (Agpat5, Q9D1E8); 1-acyl-sn-glycerol-3-phosphate acyltransferase epsilon (Agpat5, Q8CGN6); Phosphatidate cytidylyltransferase 2 (Cds2, Q99L43); Phosphatidate cytidylyltransferase 2 (Cds2, Q6NSU1); CDP-diacylglycerol--glycerol-3-phosphate 3-phosphatidyltransferase, mitochondrial (Pgs1, Q8BHF7); CDP-diacylglycerol--glycerol-3-phosphate 3-phosphatidyltransferase, mitochondrial (Pgs1, Q8R4R7); Phosphatidylglycerophosphatase and protein-tyrosine phosphatase 1 (Ptpmt1, Q66GT5); Phosphatidylglycerophosphatase and protein-tyrosine phosphatase 1 (Ptpmt1, Q9D622); Glycerol-3-phosphate acyltransferase; Cardiolipin synthase

## Genes in the diagram
Gpam, Crls1

## Metabolites
CDP-DG(a-21:0/i-17:0); CDP-DG(i-12:0/i-20:0); Coenzyme A; Cytidine monophosphate; Cytidine triphosphate; Dihydroxyacetone phosphate; Glycerol 3-phosphate; Hydrogen Ion; Isododecanoyl-CoA; Isoeicosanoyl-CoA; LysoPA(i-12:0/0:0); NAD; NADH; PA(i-12:0/i-20:0); PG(16:0/16:0); PGP(i-12:0/i-20:0); Phosphate; Pyrophosphate; Water

## Reactions among these elements
1. Dihydroxyacetone phosphate + NADH => Glycerol 3-phosphate + NAD; catalyst: Glycerol-3-phosphate dehydrogenase [NAD(+)], cytoplasmic (Gpd1)
2. Isododecanoyl-CoA + Glycerol 3-phosphate => Coenzyme A + LysoPA(i-12:0/0:0); catalyst: Glycerol-3-phosphate acyltransferase
3. LysoPA(i-12:0/0:0) + Isoeicosanoyl-CoA => PA(i-12:0/i-20:0) + Coenzyme A; catalyst: 1-Acyl-sn-glycerol-3-phosphate acyltransferase epsilon
4. Cytidine triphosphate + PA(i-12:0/i-20:0) => Pyrophosphate + CDP-DG(i-12:0/i-20:0); catalyst: Phosphatidate cytidylyltransferase 2
5. CDP-DG(i-12:0/i-20:0) + Glycerol 3-phosphate => PGP(i-12:0/i-20:0) + Cytidine monophosphate; catalyst: CDP-diacylglycerol--glycerol-3-phosphate 3-phosphatidyltransferase, mitochondrial